Pyruvate metabolism in an organism or community that the file does not name
Subsystem of Enterococcus_faeciumNCTC7171_GCF_900447735.1_genome.RAST.mdl (ModelSEED/MicrobiomeNotebooks), a genome-scale metabolic model of an organism or community that the file does not name. It holds 3 reactions and 2 genes.
The model file names no subsystems; reactions are grouped by the subsystem or pathway that their identifiers have in BiGG, VMH, KEGG or MetaCyc, so a group may be only a fragment of its pathway.

1. (S)-Lactate:ferricytochrome-c 2-oxidoreductase, EC 1.1.2.3
   2 Cytochrome c3+ + L-Lactate <=> Pyruvate + 2 H+ + 2 Cytochrome c2+  (cytosol_0)
   Genes: gene-DYB56_RS12070 or gene-DYB56_RS06740

2. Acetyl-CoA:formate C-acetyltransferase, EC 2.3.1.54
   CoA + Pyruvate => Acetyl-CoA + Formate  (cytosol_0)

3. phosphate:oxaloacetate carboxy-lyase (adding phosphate;phosphoenolpyruvate-forming), EC 4.1.1.31
   Phosphoenolpyruvate + CO2 + H2O => Oxaloacetate + H+ + Phosphate  (cytosol_0)